Metabolite Repair in an organism or community that the file does not name
Subsystem of draft (petemeng/metagenomics-best-practices), a genome-scale metabolic model of an organism or community that the file does not name. It holds 8 reactions and 2 genes.
The model file names no subsystems; reactions are grouped by the subsystem or pathway that their identifiers have in BiGG, VMH, KEGG or MetaCyc, so a group may be only a fragment of its pathway.

reaction | equation | compartment | EC | gene rule | PMID
NADH hydratase | H2O + NADH => (R)-NADHX | cytosol | - | SGB_006__k141_19944_1 (can also be spontaneous) | -
NADHX epimerase | Adenosine 5'-(3-{5-[(2S)-5-carbamoyl-2-hydroxy-3,4-dihydropyridin-1-yl]-5-deoxy-?-D-ribofuranosyl} dihydrogen diphosphate) <=> (R)-NADHX | cytosol | - | SGB_006__k141_24962_1 | -
NADH hydratase | H2O + NADH => Adenosine 5'-(3-{5-[(2S)-5-carbamoyl-2-hydroxy-3,4-dihydropyridin-1-yl]-5-deoxy-?-D-ribofuranosyl} dihydrogen diphosphate) | cytosol | - | SGB_006__k141_19944_1 (can also be spontaneous) | -
NADHX dehydratase | ADP + Adenosine 5'-(3-{5-[(2S)-5-carbamoyl-2-hydroxy-3,4-dihydropyridin-1-yl]-5-deoxy-?-D-ribofuranosyl} dihydrogen diphosphate) => AMP + H+ + NADH + Phosphate | cytosol | - | SGB_006__k141_24962_1 | -
NADPH hydratase | H2O + NADPH => (R)-NADPHX | cytosol | - | SGB_006__k141_19944_1 (can also be spontaneous) | -
NADPHX epimerase | (R)-NADPHX <=> (S)-NADPHX | cytosol | - | SGB_006__k141_24962_1 | -
NADPHX dehydratase | ADP + (S)-NADPHX => AMP + H+ + NADPH + Phosphate | cytosol | - | SGB_006__k141_24962_1 | -
NADPH hydratase | H2O + NADPH => (S)-NADPHX | cytosol | - | SGB_006__k141_19944_1 (can also be spontaneous) | -